One subsystem of iCTH669 (jonathanrsr/ChE-411-Project), a genome-scale metabolic model of an organism or community that the file does not name: 12 reactions and 12 genes.
The model file names no subsystems; reactions are grouped by the subsystem or pathway that their identifiers have in BiGG, VMH, KEGG or MetaCyc, so a group may be only a fragment of its pathway.

1. 3-isopropylmalate dehydratase, EC 4.2.1.33
   3 Isopropylmalate c <=> 2 Isopropylmaleate c + H2O_c  (cytosol)
   Genes: GenBank_3__isopropylmalate_dehydratase,_small_subunit_Clo1313_2883 or GenBank_3__isopropylmalate_dehydratase,_large_subunit_Clo1313_2884
   Rhea 10676, 10677, 10678, 10679; KEGG R04001; MetaNetX MNXR3133

2. 2-isopropylmalate hydratase, EC 4.2.1.33
   2 Isopropylmalate c <=> 2 Isopropylmaleate c + H2O_c  (cytosol)
   Genes: GenBank_3__isopropylmalate_dehydratase,_small_subunit_Clo1313_2883 or GenBank_3__isopropylmalate_dehydratase,_large_subunit_Clo1313_2884
   Rhea 16293, 16294, 16295, 16296; KEGG R03968; MetaNetX MNXR3134

3. 2-isopropylmalate synthase, EC 2.3.3.13
   3 Methyl 2 oxobutanoate c + Acetyl CoA c + H2O_c => 2 Isopropylmalate c + CoA_c + H plus c  (cytosol)
   Genes: GenBank_2__isopropylmalate_synthase/homocitrate_synthase_family_protein_Clo1313_0102 or GenBank_2__isopropylmalate_synthase_Clo1313_0857 or GenBank_pyruvate_carboxyltransferase_Clo1313_0708
   Rhea 21524, 21525, 21526, 21527; KEGG R01213; MetaNetX MNXR3135

4. Acetolactate synthase, EC 2.2.1.6
   H plus c + 2 Pyruvate_c => ALCTT_c + CO2_c  (cytosol)
   Genes: GenBank_acetolactate_synthase,_large_subunit,_biosynthetic_type_Clo1313_0099 or GenBank_acetolactate_synthase,_small_subunit_Clo1313_0100 or GenBank_acetolactate_synthase,_large_subunit,_biosynthetic_type_Clo1313_0305
   Rhea 20501, 20502, 20503, 20504, 25249, 25250, 25251, 25252; KEGG R00006, R00226; MetaNetX MNXR392

5. Ketol-acid reductoisomerase (2,3-dihydroxy-3-methylbutanoate), EC 1.1.1.86
   ALCTT_c + H plus c + NADPH_c => 2 3 Dihydroxy isovalerate c + NADP_c  (cytosol)
   Genes: GenBank_ketol__acid_reductoisomerase_Clo1313_0101
   Rhea 22068, 22069, 22070, 22071; KEGG R03051, R04439; MetaNetX MNXR3145

6. Dihydroxy-acid dehydratase (2,3-dihydroxy-3-methylbutanoate), EC 4.2.1.9
   2 3 Dihydroxy isovalerate c => 3 Methyl 2 oxobutanoate c + H2O_c  (cytosol)
   Genes: GenBank_dihydroxy__acid_dehydratase_Clo1313_0304
   Rhea 20936, 20937, 20938, 20939, 24809, 24810, 24811, 24812; KEGG R01209, R04441; MetaNetX MNXR1535

7. Valine transaminase, EC 2.6.1.6, 2.6.1.42
   2 Oxoglutarate c + L Valine c <=> 3 Methyl 2 oxobutanoate c + L Glutamate c  (cytosol)
   Genes: GenBank_branched__chain_amino_acid_aminotransferase_Clo1313_1364
   Rhea 24813, 24814, 24815, 24816; KEGG R01214; MetaNetX MNXR32586

8. Leucine transaminase, EC 2.6.1.6, 2.6.1.42, 2.6.1.67
   4MOP_c + L Glutamate c => 2 Oxoglutarate c + L Leucine c  (cytosol)
   Genes: GenBank_branched__chain_amino_acid_aminotransferase_Clo1313_1364
   Rhea 18321, 18322, 18323, 18324; KEGG R01090; MetaNetX MNXR31792

9. Isoleucine transaminase, EC 2.6.1.42
   3MOP_c + L Glutamate c <=> 2 Oxoglutarate c + L Isoleucine c  (cytosol)
   Genes: GenBank_branched__chain_amino_acid_aminotransferase_Clo1313_1364
   Rhea 24801, 24802, 24803, 24804; KEGG R02199; MetaNetX MNXR31743

10. 3-isopropylmalate dehydrogenase, EC 1.1.1.85
   3 Isopropylmalate c + NAD_c <=> 2 isopropyl 3 oxosuccinate c + H plus c + NADH_c  (cytosol)
   Genes: GenBank_3__isopropylmalate_dehydrogenase_Clo1313_2882
   Rhea 10892, 10893, 10894, 10895; KEGG R04426; MetaNetX MNXR3132

11. 2-Oxo-4-methyl-3-carboxypentanoate decarboxylation, EC 1.1.1.85
   2 isopropyl 3 oxosuccinate c + H plus c => 4MOP_c + CO2_c  (cytosol)
   Genes: GenBank_3__isopropylmalate_dehydrogenase_Clo1313_2882
   Rhea 25078, 25079, 25080, 25081; KEGG R01652; MetaNetX MNXR3962

12. Dihydroxy acid dehydratase  2 3 dihydroxy 3 methylpentanoate, EC 4.2.1.9
   2 3 Dihydroxy 3 methylvalerate c => 3MOP_c + H2O_c  (cytosol)
   Genes: GenBank_dihydroxy__acid_dehydratase_Clo1313_0304
   Rhea 27694, 27695, 27696, 27697; KEGG R05070; MetaNetX MNXR1536

Genes: GenBank_acetolactate_synthase,_large_subunit,_biosynthetic_type_Clo1313_0099, GenBank_acetolactate_synthase,_small_subunit_Clo1313_0100, GenBank_acetolactate_synthase,_large_subunit,_biosynthetic_type_Clo1313_0305, GenBank_branched__chain_amino_acid_aminotransferase_Clo1313_1364, GenBank_dihydroxy__acid_dehydratase_Clo1313_0304, GenBank_2__isopropylmalate_synthase/homocitrate_synthase_family_protein_Clo1313_0102, GenBank_2__isopropylmalate_synthase_Clo1313_0857, GenBank_pyruvate_carboxyltransferase_Clo1313_0708, GenBank_ketol__acid_reductoisomerase_Clo1313_0101, GenBank_3__isopropylmalate_dehydratase,_small_subunit_Clo1313_2883, GenBank_3__isopropylmalate_dehydratase,_large_subunit_Clo1313_2884, GenBank_3__isopropylmalate_dehydrogenase_Clo1313_2882

Subsystem: Valine, leucine, and isoleucine metabolism